Prochlorococcus_marinus_subsp._pastoris_str._CCMP1986_SEED_model (yw595/SEED): Lysine biosynthesis
Organism: Prochlorococcus marinus subsp. pastoris str. CCMP1986
5 reactions and 4 genes.
The model file names no subsystems; reactions are grouped by the subsystem or pathway that their identifiers have in BiGG, VMH, KEGG or MetaCyc, so a group may be only a fragment of its pathway.

1. LL-2,6-diaminoheptanedioate:2-oxoglutarate aminotransferase, EC 2.6.1.83
   2-Oxoglutarate + LL-2,6-Diaminopimelate → H2O + L-Glutamate + H+ + tetrahydrodipicolinate  (cytosol)
   Genes: peg.1496

2. 2,3,4,5-Tetrahydrodipicolinate:NADP+ oxidoreductase, EC 1.3.1.26
   NADP + tetrahydrodipicolinate ⇌ NADPH + H+ + Dihydrodipicolinate  (cytosol)
   Genes: peg.829

3. LL-2,6-Diaminoheptanedioate 2-epimerase, EC 5.1.1.7
   LL-2,6-Diaminopimelate ⇌ meso-2,6-Diaminopimelate  (cytosol)
   Genes: peg.885

4. meso-2,6-Diaminoheptanedioate carboxy-lyase, EC 4.1.1.20
   H+ + meso-2,6-Diaminopimelate → CO2 + L-Lysine  (cytosol)
   Genes: peg.1086

5. rxn03012, EC 3.5.99.-
   L-2-Amino-6-oxopimelate → H2O + H+ + tetrahydrodipicolinate  (cytosol)
   Genes: none (spontaneous)